One subsystem of 1282.4634 (emmamglass/Bacterial_Pathogens_GENRE_Database), a genome-scale metabolic model of Staphylococcus epidermidis: 27 reactions and 31 genes.
The model file names no subsystems; reactions are grouped by the subsystem or pathway that their identifiers have in BiGG, VMH, KEGG or MetaCyc, so a group may be only a fragment of its pathway.
Gene identifiers with a prefix, such as ser:SERP0036, appear to be sequence matches in KEGG and can belong to other species.

1. L-Cystine L-Cysteine-Lyase (Deaminating), EC 4.4.1.1, 4.4.1.8
   L-Cystine + H2O <=> Thiocysteine + NH3 + Pyruvate  (cytosol)
   Genes: ser:SERP0036 or ser:SERP0095 or fpe:Ferpe_0257

2. Homoserine O-Succinyltransferase, EC 2.3.1.46
   L-Homoserine + Succinyl-CoA => O-Succinyl-L-homoserine + CoA  (cytosol)
   Genes: sep:SE0011 or ssyi:EKG83_28255

3. METBALT-RXN, EC 2.5.1.48, 4.3.1.-
   H2O + O-Succinyl-L-homoserine => NH3 + Succinate + H+ + 2-Oxobutyrate  (cytosol)
   Genes: ser:SERP0037

4. O-Succinylhomoserine (Thiol)-Lyase, EC 2.5.1.48, 4.2.99.9
   L-Cysteine + O-Succinyl-L-homoserine => Succinate + H+ + (2R)-2-azaniumyl-4-{[(2R)-2-azaniumyl-2-carboxylatoethyl]sulfanyl}butanoate  (cytosol)
   Genes: ser:SERP0037

5. Beta-cystathionase, EC 4.4.1.8
   (2R)-2-azaniumyl-4-{[(2R)-2-azaniumyl-2-carboxylatoethyl]sulfanyl}butanoate + H2O => NH3 + Pyruvate + Homocysteine  (cytosol)
   Genes: ser:SERP0036 or fpe:Ferpe_0257

6. 5-Methyltetrahydrofolate:L-homocysteine S-methyltransferase, EC 2.1.1.13
   Homocysteine + 5-Methyltetrahydrofolate <=> Tetrahydrofolate + L-Methionine  (cytosol)
   Genes: sagr:SAIL_20510 or daa:AKL17_2636

7. Methionine Adenosyltransferase, EC 2.5.1.6
   L-Methionine + H2O + ATP => Phosphate + PPi + S-Adenosyl-L-methionine + H+  (cytosol)
   Genes: ser:SERP1352

8. DNA (cytosine-5-)-methyltransferase, EC 2.1.1.37
   S-Adenosyl-L-methionine + DNA cytosine <=> S-Adenosyl-homocysteine + DNA 5-methylcytosine + H+  (cytosol)
   Genes: azi:AzCIB_0130 or ank:AnaeK_3948 or mbh:MMB_0688

9. S-Adenosyl-L-homocysteine homocysteinylribohydrolase, EC 3.2.2.9
   H2O + S-Adenosyl-homocysteine <=> S-Ribosylhomocysteine + Adenine  (cytosol)
   Genes: ser:SERP1166

10. S-Methyl-5'-Thioadenosine:Phosphate S-Methyl-5-Thio-Alpha-D-Ribosyl-Transferase, EC 2.4.2.28
   methylthioribose-1-phosphate + Adenine => 5-Methylthioadenosine + Phosphate  (cytosol)
   Genes: thef:E1B22_09150

11. 5'-methylthioadenosine nucleosidase, EC 3.2.2.16, 3.2.2.9
   H2O + 5-Methylthioadenosine <=> 5-Methylthio-D-ribose + Adenine  (cytosol)
   Genes: ser:SERP1166

12. S-(5-deoxy-D-ribos-5-yl)-L-homocysteine homocysteine-lyase[(4S)-4,5-dihydroxypentan-2,3-dione-forming], EC 4.4.1.21
   S-Ribosylhomocysteine => N-(3-Oxododecanoyl)homoserine lactone + Homocysteine  (cytosol)
   Genes: ser:SERP1741

13. 5-Methyltetrahydropteroyltriglutamate---Homocysteine S-Methyltransferase, EC 2.1.1.14
   Homocysteine + 5-Methyltetrahydropteroyltri-L-glutamate => L-Methionine + Tetrahydropteroyltri-L-glutamate  (cytosol)
   Genes: ser:SERP0034

14. L-methionine:oxidized-thioredoxin S-oxidoreductase, EC 1.8.4.13, 1.8.4.14
   H2O + L-Methionine + trdox <=> L-Methionine S-oxide + trdrd  (cytosol)
   Genes: ser:SERP1282

15. 2-keto-4-methylthiobutyrate transamination, EC 2.6.1.5, 2.6.1.57
   4-methylthio 2-oxobutyrate + L-Glutamate <=> 2-Oxoglutarate + L-Methionine  (cytosol)
   Genes: mdv:C5Q96_00430 or seps:DP17_1062

16. L-Cysteate:2-oxoglutarate aminotransferase, EC 2.6.1.1
   L-Cysteate + 2-Oxoglutarate <=> L-Glutamate + 3-Sulfopyruvate  (cytosol)
   Genes: got:AXE85_04365

17. 3-Sulfino-L-Alanine:2-Oxoglutarate Aminotransferase, EC 2.6.1.1
   3-Sulfinoalanine + 2-Oxoglutarate <=> 3-Sulfinopyruvate + L-Glutamate  (cytosol)
   Genes: got:AXE85_04365

18. CGT, EC 2.6.1.1, 2.6.1.3
   L-Glutamate + Mercaptopyruvate <=> 2-Oxoglutarate + L-Cysteine  (cytosol)
   Genes: got:AXE85_04365

19. L-Cysteine Hydrogen-Sulfide-Lyase (Deaminating; Pyruvate-Forming), EC 4.1.99.1, 4.4.1.1, 4.4.1.28
   L-Cysteine + H2O => NH3 + Pyruvate + H+ + H2S  (cytosol)
   Genes: ser:SERP0036 or ser:SERP0095 or fpe:Ferpe_0257

20. Cysteine Synthase, EC 2.5.1.47, 2.5.1.65
   H2S + O-Acetyl-L-serine => Acetate + L-Cysteine  (cytosol)
   Genes: pfla:Pflav_073950 or ser:SERP0152 or stc:str0846

21. O-Acetyl-L-Homoserine Succinate-Lyase (Adding Cysteine), EC 2.5.1.48
   L-Cysteine + O-Acetyl-L-homoserine => Acetate + H+ + Cystathionine  (cytosol)
   Genes: ser:SERP0037

22. O-Acetyl-L-Homoserine:Hydrogen Sulfide S-(3-Amino-3-Carboxypropyl)Transferase, EC 2.5.1.49, 4.2.99.10
   H2S + O-Acetyl-L-homoserine => Acetate + Homocysteine  (cytosol)
   Genes: gfe:Gferi_06120

23. (R)-2-hydroxyacid:NAD+ oxidoreductase, EC 1.1.1.272, 1.1.1.337
   (2R)-3-Sulfolactate + NAD <=> 3-Sulfopyruvate + NADH + H+  (cytosol)
   Genes: ser:SERP0347

24. Acetyl-CoA:L-homoserine O-acetyltransferase, EC 2.3.1.31
   Acetyl-CoA + L-Homoserine => O-Acetyl-L-homoserine + CoA  (cytosol)
   Genes: sep:SE0011 or ssyi:EKG83_28255

25. Serine Acetyltransferase, EC 2.3.1.30
   Acetyl-CoA + L-Serine <=> O-Acetyl-L-serine + CoA  (cytosol)
   Genes: pru:PRU_2687 or ser:SERP0169 or mpl:Mpal_1220

26. 3-Mercaptolactate:NAD+ oxidoreductase, EC 1.1.1.27
   3-Mercaptolactate + NAD <=> Mercaptopyruvate + NADH + H+  (cytosol)
   Genes: ser:SERP2156

27. L-Serine hydro-lyase (deaminating), EC 4.3.1.17
   L-Serine <=> Dehydroalanine + H2O  (cytosol)
   Genes: ser:SERP2095 or ser:SERP2094

Subsystem: Cysteine and methionine metabolism